Pathway: Arginine and proline metabolism - Bartonella sp. JB15
KEGG pathway bart00330
Organism: Bartonella sp. JB15 (Prokaryotes > Bacteria > Alphaproteobacteria > Bartonella)
Derived from the reference map by orthology, which does not show that the pathway is active here.
Class: Metabolism > Amino acid metabolism

## Proline biosynthesis, glutamate => proline (module M00015, complete in this genome)
(1) L-Glutamate => L-Glutamyl 5-phosphate. ATP + L-Glutamate <=> ADP + L-Glutamyl 5-phosphate (R00239, EC 2.7.2.11). Catalysed by glutamate 5-kinase: BJB15x_009740.
(2) L-Glutamyl 5-phosphate => L-Glutamate 5-semialdehyde. L-Glutamate 5-semialdehyde + Orthophosphate + NADP+ <=> L-Glutamyl 5-phosphate + NADPH + H+ (R03313, EC 1.2.1.41). Catalysed by glutamate-5-semialdehyde dehydrogenase: BJB15x_009730.
(3) L-Glutamate 5-semialdehyde <=> (S)-1-Pyrroline-5-carboxylate. L-Glutamate 5-semialdehyde <=> (S)-1-Pyrroline-5-carboxylate + H2O (R03314). Non-enzymatic.
(4) (S)-1-Pyrroline-5-carboxylate <=> L-Proline. L-Proline + NADP+ <=> (S)-1-Pyrroline-5-carboxylate + NADPH + H+ (R01251, EC 1.5.1.2). Catalysed by pyrroline-5-carboxylate reductase: BJB15x_001390.

## Further reactions
* N4-Acetylaminobutanal => 4-Acetamidobutanoate. N4-Acetylaminobutanal + NAD+ + H2O <=> 4-Acetamidobutanoate + NADH + H+ (R05050, EC 1.2.1.3). Catalysed by aldehyde dehydrogenase (NAD+): BJB15x_001000.
* gamma-L-Glutamylputrescine => gamma-Glutamyl-gamma-aminobutyraldehyde. gamma-L-Glutamylputrescine + H2O + Oxygen <=> gamma-Glutamyl-gamma-aminobutyraldehyde + Ammonia + Hydrogen peroxide (R07415, EC 1.4.3.-). Catalysed by gamma-glutamylputrescine oxidase: BJB15x_001070.
* (S)-1-Pyrroline-5-carboxylate <=> L-Proline. L-Proline + NAD+ <=> (S)-1-Pyrroline-5-carboxylate + NADH + H+ (R01248, EC 1.5.1.2). Catalysed by pyrroline-5-carboxylate reductase: BJB15x_001390.
* L-Ornithine => Putrescine. L-Ornithine <=> Putrescine + CO2 (R00670, EC 4.1.1.17). Catalysed by ornithine decarboxylase: BJB15x_009990.
* 4-Aminobutyraldehyde => 4-Aminobutanoate. 4-Aminobutyraldehyde + NADP+ + H2O <=> 4-Aminobutanoate + NADPH + H+ (R01986, EC 1.2.1.3). Catalysed by aldehyde dehydrogenase (NAD+): BJB15x_001000.
* 4-Aminobutyraldehyde => 4-Aminobutanoate. 4-Aminobutyraldehyde + NAD+ + H2O <=> 4-Aminobutanoate + NADH + H+ (R02549, EC 1.2.1.3). Catalysed by aldehyde dehydrogenase (NAD+): BJB15x_001000.
* Carboxyspermidine => Spermidine. Carboxyspermidine <=> Spermidine + CO2 (R09081, EC 4.1.1.96). Catalysed by carboxynorspermidine decarboxylase: BJB15x_012040.
* Creatinine <=> Creatine. Creatinine + H2O <=> Creatine (R01884, EC 3.5.2.10). Catalysed by creatinine amidohydrolase: BJB15x_008850.
* L-1-Pyrroline-3-hydroxy-5-carboxylate => Hydroxyproline. Hydroxyproline + NAD+ <=> L-1-Pyrroline-3-hydroxy-5-carboxylate + NADH + H+ (R03291, EC 1.5.1.2). Catalysed by pyrroline-5-carboxylate reductase: BJB15x_001390.
* L-1-Pyrroline-3-hydroxy-5-carboxylate => Hydroxyproline. Hydroxyproline + NADP+ <=> L-1-Pyrroline-3-hydroxy-5-carboxylate + NADPH + H+ (R03293, EC 1.5.1.2). Catalysed by pyrroline-5-carboxylate reductase: BJB15x_001390.
* L-erythro-4-Hydroxyglutamate => (4R)-4-Hydroxy-2-oxoglutarate. L-erythro-4-Hydroxyglutamate + 2-Oxoglutarate <=> (4R)-4-Hydroxy-2-oxoglutarate + L-Glutamate (R05052, EC 2.6.1.1). Catalysed by aspartate aminotransferase: BJB15x_002050.
* Carboxynorspermidine => Norspermidine. Carboxynorspermidine <=> Norspermidine + CO2 (R09082, EC 4.1.1.96). Catalysed by carboxynorspermidine decarboxylase: BJB15x_012040.

## Modules complete in this genome
* Proline biosynthesis, glutamate => proline (M00015)
